One subsystem of AGORA2 Roseburia inulinivorans DSM 16841, a genome-scale metabolic model of Roseburia inulinivorans DSM 16841, version 2.01: 14 reactions and 18 genes.

reaction | equation | compartment | EC | gene rule | PMID
acetylglutamate kinase | N-acetyl-L-glutamate(2-) + ATP -> N-acetyl-L-gamma-glutamyl phosphate(3-) + ADP | cytosol | 2.7.2.8 | 622312.4.3514_19_1.peg or 622312.4.3779_2.peg | -
acetylornithine transaminase | N(2)-acetyl-L-ornithine + 2-Oxoglutarate <-> 2-acetamido-5-oxopentanoate + L-glutamate | cytosol | 2.6.1.11 | 622312.4.3777_7.peg | -
glutamate 5-kinase | ATP + L-glutamate -> ADP + L-Glutamate 5-phosphate | cytosol | 2.7.2.11 | 622312.4.463.peg | -
Glutamate-5-semialdehyde dehydrogenase, reversible | L-Glutamate 5-phosphate + H+ + NADPH <-> L-Glutamate 5-semialdehyde + NADP+ + phosphate | cytosol | 1.2.1.41 | 622312.4.466.peg | -
arginine decarboxylase | L-arginine + H+ -> agmatinium(2+) + CO2 | cytosol | 4.1.1.19 | 622312.4.peg.2929 or 622312.4.peg.3851 | -
Agmantine deiminase | agmatinium(2+) + H2O -> N-Carbamoylputrescine + Ammonium | cytosol | 3.5.3.12 | 622312.4.peg.2925 | -
N-Carbamoylputrescine amidase | H2O + 2 H+ + N-Carbamoylputrescine -> CO2 + Ammonium + Putrescine | cytosol | 3.5.1.53 | 622312.4.peg.2924 | -
Carbamate kinase | ATP + CO2 + Ammonium -> ADP + Carbamoyl phosphate + 2 H+ | cytosol | - | 622312.4.peg.3943 | -
N-acetylornithine carbamoyltransferase | N(2)-acetyl-L-ornithine + Carbamoyl phosphate -> N-Acetyl-L-citrulline + phosphate | cytosol | 2.1.3.9 | 622312.4.peg.706 | -
L-Erythro-4-Hydroxyglutamate:2-Oxoglutarate Aminotransferase | 2-Oxoglutarate + erythro-4-hydroxy-L-glutamate(1-) -> 4-hydroxy-2-oxoglutarate(2-) + L-glutamate | cytosol | 2.6.1.1 | 622312.4.peg.2084 or 622312.4.peg.2159 | -
2-dehydro-3-deoxy-phosphogluconate aldolase | 4-hydroxy-2-oxoglutarate(2-) <-> glyoxylate + Pyruvate | cytosol | 4.1.2.14 | 622312.4.peg.308 | -
methylthioadenosine nucleosidase | 5-Methylthioadenosine + H2O -> 5-Methylthio-D-ribose + Adenine | cytosol | 3.2.2.16 | (622312.4.peg.1067 and 622312.4.peg.1439) or (622312.4.peg.1067 and 622312.4.peg.1439) or 622312.4.peg.2041 | -
L-ProlineNADP+ 5-oxidoreductase | NADP+ + L-proline <-> 1-Pyrroline-5-carboxylate + 2 H+ + NADPH | cytosol | 1.5.1.2 | 622312.4.peg.477 | -
L-ProlineNAD+ 5-Oxidoreductase | NAD+ + L-proline -> 1-Pyrroline-5-carboxylate + 2 H+ + NADH | cytosol | 1.5.1.2, 1.5.99.8 | 622312.4.peg.477 | -

Subsystem: Arginine and proline metabolism